One subsystem of Path2Models BMID000000142361, a genome-scale metabolic model of Helicobacter pylori 2017: 3 reactions and 1 gene.
The model assigns no subsystems; reactions are grouped by the KEGG pathway of their KEGG reaction, so a group may be only a fragment of its pathway. Arrows are two-way because the pipeline did not curate directions.

1. L-Valine:2-oxoglutarate aminotransferase, EC 2.6.1.42, 2.6.1.6
   3-methyl-2-oxobutanoate + L-glutamate <-> L-valine zwitterion + 2-oxoglutarate  (intracellular)
   Genes: hp2017_1402

2. L-Isoleucine:2-oxoglutarate aminotransferase, EC 2.6.1.42, 2.6.1.67
   2-oxoglutarate + L-isoleucine zwitterion <-> (S)-3-methyl-2-oxovalerate + L-glutamate  (intracellular)
   Genes: hp2017_1402

3. L-Leucine:2-oxoglutarate aminotransferase, EC 2.6.1.42, 2.6.1.6, 2.6.1.67
   4-methyl-2-oxopentanoate + L-glutamate <-> L-leucine zwitterion + 2-oxoglutarate  (intracellular)
   Genes: hp2017_1402

Subsystem: Glucosinolate biosynthesis